1338035.3 (emmamglass/PATHGENN): Methane metabolism
Organism: Campylobacter jejuni 32488
5 reactions and 5 genes.
The model file names no subsystems; reactions are grouped by the subsystem or pathway that their identifiers have in BiGG, VMH, KEGG or MetaCyc, so a group may be only a fragment of its pathway.
Identifiers like cjz:M635_07350 are KEGG genes, often of other species, which seem to stand in for this genome's matching genes.

1. Fructose-Bisphosphate Aldolase, Putative (rxn31335_c), EC 4.1.2.13
   Glycerone-phosphate + Glyceraldehyde3-phosphate <=> D-fructose-1,6-bisphosphate  (cytosol)
   Genes: cjz:M635_07350

2. Fructose-1,6-Bisphosphatase, Putative / D-Fructose-1,6-Bisphosphate 1-Phosphohydrolase, Putative / Fbpase, Putative (rxn31218_c), EC 3.1.3.11
   H2O + D-fructose-1,6-bisphosphate <=> Phosphate + D-fructose-6-phosphate  (cytosol)
   Genes: cje:Cj0840c

3. Formate dehydrogenase (NADP+) (rxn33750_c), EC 1.17.1.10, 1.2.1.43
   NADP + Formate => NADPH + CO2  (cytosol)
   Genes: des:DSOUD_3426

4. 5,10-methylenetetrahydromethanopterin:glycine hydroxymethyltransferase (rxn15964_c), EC 2.1.2.-, 2.1.2.1
   H4MPT + L-Serine <=> 5,10-Methylenetetrahydromethanopterin + H2O + Glycine  (cytosol)
   Genes: cjs:CJS3_0392

5. carbon-monoxide,water:ferredoxin oxidoreductase (rxn33380_c), EC 1.2.7.4
   CO2 + 3 H+ + Reducedferredoxin <=> CO + H2O + Oxidizedferredoxin  (cytosol)
   Genes: mmd:GYY_08350